# Pantothenate and CoA biosynthesis - Flavobacterium psychrophilum JIP02/86
KEGG pathway fps00770
Organism: Flavobacterium psychrophilum JIP02/86 (Prokaryotes > Bacteria > Bacteroidota > Flavobacterium)
Projected from a reference pathway through KEGG orthologs, so not all of it need apply to this organism.
Class: Metabolism > Metabolism of cofactors and vitamins

## Pantothenate biosynthesis, valine/L-aspartate => pantothenate (module M00119, complete in this genome)
(1) L-Valine <=> 3-Methyl-2-oxobutanoic acid. L-Valine + 2-Oxoglutarate <=> 3-Methyl-2-oxobutanoic acid + L-Glutamate (R01214, EC 2.6.1.42). Catalysed by branched-chain amino acid aminotransferase: ilvE (FP0450), FP1741, FP2006.
(2) 3-Methyl-2-oxobutanoic acid => 2-Dehydropantoate. 5,10-Methylenetetrahydrofolate + 3-Methyl-2-oxobutanoic acid + H2O <=> Tetrahydrofolate + 2-Dehydropantoate (R01226, EC 2.1.2.11). Catalysed by 3-methyl-2-oxobutanoate hydroxymethyltransferase: panB1 (FP0885), panB2 (FP1580).
(3) 2-Dehydropantoate <=> (R)-Pantoate. (R)-Pantoate + NADP+ <=> 2-Dehydropantoate + NADPH + H+ (R02472, EC 1.1.1.169). Catalysed by 2-dehydropantoate 2-reductase: panE (FP1582).
(4) New starting compound: L-Aspartate => beta-Alanine. L-Aspartate <=> beta-Alanine + CO2 (R00489, EC 4.1.1.11). Catalysed by aspartate 1-decarboxylase: panD (FP0107).
(5) (R)-Pantoate + beta-Alanine => Pantothenate. ATP + (R)-Pantoate + beta-Alanine <=> AMP + Diphosphate + Pantothenate (R02473, EC 6.3.2.1). Catalysed by pantoate--beta-alanine ligase: panC (FP0108).

## Coenzyme A biosynthesis, pantothenate => CoA (module M00120, complete in this genome)
(1) Pantothenate => D-4'-Phosphopantothenate. ATP + Pantothenate <=> ADP + D-4'-Phosphopantothenate (R03018, EC 2.7.1.33). Catalysed by type III pantothenate kinase: FP2434.
(2) D-4'-Phosphopantothenate => (R)-4'-Phosphopantothenoyl-L-cysteine. CTP + D-4'-Phosphopantothenate + L-Cysteine <=> CMP + Diphosphate + (R)-4'-Phosphopantothenoyl-L-cysteine (R04231, EC 6.3.2.5). Catalysed by phosphopantothenoylcysteine decarboxylase / phosphopantothenate---cysteine ligase: coaBC (FP1839).
(3) (R)-4'-Phosphopantothenoyl-L-cysteine => Pantetheine 4'-phosphate. (R)-4'-Phosphopantothenoyl-L-cysteine <=> Pantetheine 4'-phosphate + CO2 (R03269, EC 4.1.1.36). Catalysed by phosphopantothenoylcysteine decarboxylase / phosphopantothenate---cysteine ligase: coaBC.
(4) Pantetheine 4'-phosphate <=> Dephospho-CoA. ATP + Pantetheine 4'-phosphate <=> Diphosphate + Dephospho-CoA (R03035, EC 2.7.7.3). Catalysed by pantetheine-phosphate adenylyltransferase: coaD (FP0654).
(5) Dephospho-CoA => CoA. ATP + Dephospho-CoA <=> ADP + CoA (R00130, EC 2.7.1.24). Catalysed by dephospho-CoA kinase: coaE (FP1828).

## Further reactions
3-Aminopropanal => beta-Alanine. 3-Aminopropanal + NAD+ + H2O <=> beta-Alanine + NADH + H+ (R00904, EC 1.2.1.3). Catalysed by aldehyde dehydrogenase (NAD+): aldH (FP0888).
Acyl-carrier protein => Pantetheine 4'-phosphate + Apo-[acyl-carrier protein]. Acyl-carrier protein + H2O <=> Pantetheine 4'-phosphate + Apo-[acyl-carrier protein] (R01623, EC 3.1.4.14). Catalysed by acyl carrier protein phosphodiesterase: FP0853.
Pyruvate => (S)-2-Acetolactate. (S)-2-Acetolactate + CO2 <=> 2 Pyruvate (R00226, EC 2.2.1.6). Catalysed by acetolactate synthase I/II/III large subunit: ilvB (FP0448); acetolactate synthase I/III small subunit: ilvH (FP0447).
(S)-2-Acetolactate => (R)-2,3-Dihydroxy-3-methylbutanoate. (R)-2,3-Dihydroxy-3-methylbutanoate + NADP+ <=> (S)-2-Acetolactate + NADPH + H+ (R04439, EC 1.1.1.86). Catalysed by ketol-acid reductoisomerase: ilvC (FP0446).
(R)-2,3-Dihydroxy-3-methylbutanoate => 3-Methyl-2-oxobutanoic acid. (R)-2,3-Dihydroxy-3-methylbutanoate <=> 3-Methyl-2-oxobutanoic acid + H2O (R04441, EC 4.2.1.9). Catalysed by dihydroxy-acid dehydratase: ilvD (FP0449).
Pantetheine => Pantetheine 4'-phosphate. ATP + Pantetheine <=> ADP + Pantetheine 4'-phosphate (R02971, EC 2.7.1.33). Catalysed by type III pantothenate kinase: FP2434.
N-((R)-Pantothenoyl)-L-cysteine => (R)-4'-Phosphopantothenoyl-L-cysteine. ATP + N-((R)-Pantothenoyl)-L-cysteine <=> ADP + (R)-4'-Phosphopantothenoyl-L-cysteine (R04391, EC 2.7.1.33). Catalysed by type III pantothenate kinase: FP2434.

## Modules complete in this genome
Valine/isoleucine biosynthesis, pyruvate => valine / 2-oxobutanoate => isoleucine (M00019)
Pantothenate biosynthesis, valine/L-aspartate => pantothenate (M00119)
Coenzyme A biosynthesis, pantothenate => CoA (M00120)
